Nucleotide interconversion in Enterococcus saccharolyticus DSM8903
Subsystem of AGORA2 Enterococcus saccharolyticus DSM8903, a genome-scale metabolic model of Enterococcus saccharolyticus DSM8903, version 2.01. It holds 40 reactions and 21 genes.

1. deoxycytidine kinase (ADAD), EC 2.7.1.74
   ATP + Deoxycytidine <=> ADP + dCMP + H+  (cytosol)

2. Cytidylate Kinase (dCMP) (CYTK2), EC 2.7.4.13, 2.7.4.14, 2.7.4.25
   ATP + dCMP <=> ADP + dCDP  (cytosol)
   Genes: g.1031.peg.1076
   Rhea 25097; KEGG R01665; MetaNetX MNXR97053

3. Adenylate Kinase (ADK1), EC 2.7.4.3
   AMP + ATP <=> 2 ADP  (cytosol)
   Genes: g.1031.peg.1927
   Rhea 12976; KEGG R00127; MetaNetX MNXR95450

4. Adenylate Cyclase (ADNCYC), EC 4.6.1.1
   ATP => 3,5-cyclic AMP(1-) + Diphosphate  (cytosol)
   Genes: g.1031.peg.1073 or g.1031.peg.1073
   Rhea 15392; KEGG R00089; MetaNetX MNXR95444

5. Adenosine Kinase (ADNK1), EC 2.7.1.20, 2.7.1.74
   Adenosine + ATP => ADP + AMP + H+  (cytosol)
   Genes: g.1031.peg.1294
   Rhea 20827; KEGG R00185; MetaNetX MNXR95456

6. ADPribose Diphosphatase (ADPRDP), EC 3.6.1.13
   ADPribose + H2O => AMP + 2 H+ + alpha-D-Ribose 5-phosphate  (cytosol)
   Genes: g.1031.peg.1226
   MetaNetX MNXR95480

7. Adenylosuccinate Synthase (ADSS), EC 6.3.4.4
   L-aspartate + GTP + IMP => N6-(1,2-Dicarboxyethyl)-AMP + GDP + 2 H+ + phosphate  (cytosol)
   Genes: g.1031.peg.1376
   Rhea 15756; KEGG R01135; MetaNetX MNXR95495

8. 3, 5-Bisphosphate Nucleotidase (BPNT), EC 3.1.3.7, 3.1.3.97
   H2O + adenosine 3,5-bismonophosphate(4-) => AMP + phosphate  (cytosol)
   Rhea 10043; KEGG R00188; MetaNetX MNXR96321

9. ATPcytidine 5-Phosphotransferase (CYTDK1), EC 2.7.1.213, 2.7.1.48
   ATP + Cytidine => ADP + CMP + H+  (cytosol)
   Genes: g.1031.peg.2659
   Rhea 24677; KEGG R00513; MetaNetX MNXR97041

10. cytidine kinase (GTP) (CYTDK2), EC 2.7.1.213, 2.7.1.48
   Cytidine + GTP => CMP + GDP + H+  (cytosol)
   Genes: g.1031.peg.2659
   Rhea 28165; KEGG R00517; MetaNetX MNXR97042

11. ITPcytidine 5-phosphotransferase (CYTDK3), EC 2.7.4.14
   Cytidine + ITP(3-) => CMP + H+ + IDP(3-)  (cytosol)
   Genes: g.1031.peg.1076
   MetaNetX MNXR73711

12. Cytidylate Kinase (CMP) (CYTK1), EC 2.7.4.14, 2.7.4.25
   ATP + CMP <=> ADP + CDP  (cytosol)
   Genes: g.1031.peg.1076
   Rhea 11603; KEGG R00512; MetaNetX MNXR97047

13. Nucleoside-Diphosphate Kinase (ATP:CDP) (NDPK3), EC 2.7.4.6
   ATP + CDP <=> ADP + CTP  (cytosol)
   Rhea 25240; KEGG R00570; MetaNetX MNXR101936

14. ribonucleoside-triphosphate reductase (CTP) (RNTR3), EC 1.17.4.2
   CTP + Reduced thioredoxin => dCTP + H2O + Oxidized thioredoxin  (cytosol)
   Genes: g.1031.peg.2181
   KEGG R02022; MetaNetX MNXR104076

15. Deoxyguanylate Kinase (dGMP:ATP) (DGK1), EC 2.7.4.12, 2.7.4.13, 2.7.4.8
   ATP + dGMP <=> ADP + dGDP  (cytosol)
   Genes: g.1031.peg.1805 or g.1031.peg.1805
   Rhea 12700; KEGG R02090; MetaNetX MNXR97320

16. Deoxyuridine Phosphorylase (DURIPP), EC 2.4.2.1, 2.4.2.2, 2.4.2.3, 2.4.2.4
   Deoxyuridine + phosphate <=> 2-Deoxy-D-ribose 1-phosphate + uracil  (cytosol)
   Genes: g.1031.peg.1873 or g.1031.peg.1251
   Rhea 22827; KEGG R02484; MetaNetX MNXR97818

17. IMP Dehydrogenase (IMPD), EC 1.1.1.205
   H2O + IMP + NAD+ => H+ + NADH + Xanthosine 5-phosphate  (cytosol)
   Genes: g.1031.peg.234
   Rhea 11711; KEGG R01130; MetaNetX MNXR100830

18. GMP Synthase (GMPS2), EC 6.3.5.2
   ATP + L-glutamine + H2O + Xanthosine 5-phosphate => AMP + L-glutamate + GMP + 2 H+ + Diphosphate  (cytosol)
   Genes: g.1031.peg.1708
   Rhea 11683; KEGG R01231; MetaNetX MNXR100384

19. Guanylate Kinase (GMP:ATP) (GK1), EC 2.7.4.8
   ATP + GMP <=> ADP + GDP  (cytosol)
   Genes: g.1031.peg.1805 or g.1031.peg.1805
   Rhea 20783; KEGG R00332; MetaNetX MNXR100144

20. guanylate kinase (GMPdATP) (GK2), EC 2.7.4.8
   dATP + GMP <=> dADP + GDP  (cytosol)
   Genes: g.1031.peg.1805
   MetaNetX MNXR69139

21. ATP:AMP Phosphotransferase Ec:2.7.4.11 (r0345)
   ATP + dAMP(2-) <=> ADP + dADP  (cytosol)
   Genes: g.1031.peg.1927
   MetaNetX MNXR68634

22. Nucleoside-Diphosphate Kinase (ATP:GDP) (NDPK1), EC 2.7.4.6
   ATP + GDP <=> ADP + GTP  (cytosol)
   Rhea 27689; KEGG R00330; MetaNetX MNXR96119

23. Nucleoside-Diphosphate Kinase (ATP:UDP) (NDPK2), EC 2.7.4.6
   ATP + UDP <=> ADP + UTP  (cytosol)
   Rhea 25101; KEGG R00156; MetaNetX MNXR101935

24. CTP Synthase (NH3) (CTPS1), EC 6.3.4.2
   ATP + Ammonium + UTP => ADP + CTP + 2 H+ + phosphate  (cytosol)
   Genes: g.1031.peg.1272 or g.1031.peg.1278
   Rhea 16600; KEGG R00571; MetaNetX MNXR96944

25. UTPcytidine 5-phosphotransferase (CYTDK4), EC 2.7.1.48
   Cytidine + UTP => CMP + H+ + UDP  (cytosol)
   Genes: g.1031.peg.2659
   MetaNetX MNXR73672

26. ribonucleoside-triphosphate reductase (UTP) (RNTR4), EC 1.17.4.2
   Reduced thioredoxin + UTP => dUTP + H2O + Oxidized thioredoxin  (cytosol)
   Genes: g.1031.peg.2181
   KEGG R02023; MetaNetX MNXR104079

27. Purine-Nucleoside Phosphorylase (Adenosine) (PUNP1), EC 2.4.2.1
   Adenosine + phosphate <=> Adenine + alpha-D-Ribose 1-phosphate  (cytosol)
   Genes: g.1031.peg.1873
   Rhea 27645; KEGG R01561; MetaNetX MNXR103343

28. Purine-Nucleoside Phosphorylase (Xanthosine) (PUNP7), EC 2.4.2.-, 2.4.2.1
   phosphate + xanthosine <=> alpha-D-Ribose 1-phosphate + Xanthine  (cytosol)
   Genes: g.1031.peg.1873
   Rhea 27641; KEGG R02297; MetaNetX MNXR103349

29. ribonucleoside-triphosphate reductase (ATP) (RNTR1), EC 1.17.4.2
   ATP + Reduced thioredoxin => dATP + H2O + Oxidized thioredoxin  (cytosol)
   Genes: g.1031.peg.2181
   KEGG R02014; MetaNetX MNXR104070

30. ribonucleoside-triphosphate reductase (GTP) (RNTR2), EC 1.17.4.2
   GTP + Reduced thioredoxin => dGTP + H2O + Oxidized thioredoxin  (cytosol)
   Genes: g.1031.peg.2181
   KEGG R02020; MetaNetX MNXR104073

31. Nucleoside triphosphate tripolyhydrolase (NTPTP1), EC 3.1.5.1
   dGTP + H2O => Deoxyguanosine + triphosphate(5-)  (cytosol)
   Genes: g.1031.peg.301 or g.1031.peg.274
   MetaNetX MNXR69563

32. adenylate kinase (Inorganic triphosphate) (ADK2), EC 2.7.4.3
   AMP + triphosphate(5-) <=> ADP + Diphosphate  (cytosol)
   Genes: g.1031.peg.1927
   MetaNetX MNXR480

33. Sulfate Adenylyltransferase (SADT), EC 2.7.7.4
   ATP + H+ + sulfate => 5-adenylyl sulfate(2-) + Diphosphate  (cytosol)
   Genes: g.1031.peg.171 or g.1031.peg.613
   KEGG R00529; MetaNetX MNXR104240

34. Adenylyl-Sulfate Kinase (ADSK), EC 2.7.1.25
   5-adenylyl sulfate(2-) + ATP => ADP + H+ + Phosphoadenosine phosphosulfate  (cytosol)
   Genes: g.1031.peg.613
   Rhea 24155; KEGG R00509; MetaNetX MNXR95159

35. Thymidylate Synthase (TMDS), EC 2.1.1.45
   dUMP + 5,10-Methylenetetrahydrofolate => 7,8-Dihydrofolate + dTMP  (cytosol)
   KEGG R02101; MetaNetX MNXR104889

36. DTMP Kinase (DTMPK), EC 2.7.4.12, 2.7.4.13, 2.7.4.9
   ATP + dTMP => ADP + dTDP  (cytosol)
   Genes: g.1031.peg.2462
   Rhea 13520; KEGG R02094; MetaNetX MNXR97804

37. Nucleoside-Diphosphate Kinase (ATP:dTDP) (NDPK4), EC 2.7.4.6
   ATP + dTDP <=> ADP + dTTP  (cytosol)
   Rhea 27685; KEGG R02093; MetaNetX MNXR101937

38. UMP Kinase (UMPK), EC 2.7.4.14, 2.7.4.22, 2.7.4.4
   ATP + UMP <=> ADP + UDP  (cytosol)
   Genes: g.1031.peg.1927 or g.1031.peg.1805
   KEGG R00158; MetaNetX MNXR105118

39. ATP:dUMP Phosphotransferase (URIDK3), EC 3.2.1.18
   ATP + dUMP <=> ADP + dUDP  (cytosol)
   Genes: g.1031.peg.1805
   MetaNetX MNXR70065

40. Guanosine Aminohydrolase (r1384), EC 3.5.4.15
   Guanosine + H2O + H+ <=> Ammonium + xanthosine  (cytosol)
   Genes: g.1031.peg.1489
   KEGG R02145; MetaNetX MNXR105466

Genes: g.1031.peg.1927, g.1031.peg.1073, g.1031.peg.1294, g.1031.peg.1226, g.1031.peg.613, g.1031.peg.1376, g.1031.peg.1272, g.1031.peg.1278, g.1031.peg.2659, g.1031.peg.1076, g.1031.peg.1805, g.1031.peg.2462, g.1031.peg.1873, g.1031.peg.1251, g.1031.peg.1708, g.1031.peg.234, g.1031.peg.301, g.1031.peg.274, g.1031.peg.2181, g.1031.peg.171, g.1031.peg.1489